One subsystem of Bifidobacterium_35 (cgj-tang/MAMBO_MCMC_run), a genome-scale metabolic model of an organism or community that the file does not name: 9 reactions and 15 genes.
The model file names no subsystems; reactions are grouped by the subsystem or pathway that their identifiers have in BiGG, VMH, KEGG or MetaCyc, so a group may be only a fragment of its pathway.

reaction | equation | compartment | EC | gene rule | PMID
L-Asparagine amidohydrolase | H2O + L-Asparagine → NH3 + L-Aspartate | cytosol_0 | 3.5.1.1, 3.5.1.38 | kb|g.26897.CDS.1658 | -
L-Aspartate:2-oxoglutarate aminotransferase | 2-Oxoglutarate + L-Aspartate ⇌ L-Glutamate + Oxaloacetate | cytosol_0 | 2.6.1.1 | (kb|g.26897.CDS.524) or (kb|g.26897.CDS.75) or (kb|g.26897.CDS.900) or (kb|g.26897.CDS.1468) or (kb|g.26897.CDS.451) or (kb|g.26897.CDS.124) | -
L-Glutamate:ammonia ligase (ADP-forming) | ATP + NH3 + L-Glutamate → ADP + Phosphate + L-Glutamine + H+ | cytosol_0 | 6.3.1.2 | (kb|g.26897.CDS.52) or (kb|g.26897.CDS.1625) | -
L-Glutamine:D-fructose-6-phosphate aminotransferase (hexose | L-Glutamine + D-fructose-6-phosphate ⇌ L-Glutamate + D-Glucosamine phosphate | cytosol_0 | 2.6.1.16 | kb|g.26897.CDS.711 | -
L-Glutamate:NADP+ oxidoreductase (transaminating) | NADP + 2 L-Glutamate ⇌ NADPH + 2-Oxoglutarate + L-Glutamine + H+ | cytosol_0 | 1.4.1.13 | (kb|g.26897.CDS.1606) and (kb|g.26897.CDS.1489) | -
L-Glutamate:NADP+ oxidoreductase (deaminating) | H2O + NADP + L-Glutamate ⇌ NADPH + NH3 + 2-Oxoglutarate + H+ | cytosol_0 | 1.4.1.3, 1.4.1.4 | kb|g.26897.CDS.1851 | -
L-Citrulline:L-aspartate ligase (AMP-forming) | ATP + L-Aspartate + Citrulline ⇌ PPi + AMP + L-Argininosuccinate | cytosol_0 | 6.3.4.5 | kb|g.26897.CDS.1024 | -
N-(L-Argininosuccinate) arginie-lyase | L-Argininosuccinate ⇌ L-Arginine + Fumarate | cytosol_0 | 4.3.2.1 | kb|g.26897.CDS.1401 | -
L-Aspartate ammonia-lyase | NH3 + Fumarate → L-Aspartate | cytosol_0 | 3.5.1.38, 4.3.1.1 | unknown gene | -

Genes: kb|g.26897.CDS.1401, kb|g.26897.CDS.52, kb|g.26897.CDS.1625, kb|g.26897.CDS.711, kb|g.26897.CDS.524, kb|g.26897.CDS.75, kb|g.26897.CDS.900, kb|g.26897.CDS.1468, kb|g.26897.CDS.451, kb|g.26897.CDS.124, kb|g.26897.CDS.1024, kb|g.26897.CDS.1606, kb|g.26897.CDS.1489, kb|g.26897.CDS.1851, kb|g.26897.CDS.1658

Subsystem: Alanine, aspartate and glutamate metabolism